SRR9274601.asm1 (Gibbons-Lab/2021_microbiome_course_data): Glycerophospholipid metabolism
Organism: an organism or community that the file does not name
108 reactions and 19 genes.
The model file names no subsystems; reactions are grouped by the subsystem or pathway that their identifiers have in BiGG, VMH, KEGG or MetaCyc, so a group may be only a fragment of its pathway.

- 2-Acyl-sn-glycero-3-phosphoethanolamine (n-C14:0) + ATP + Tetradecanoate (n-C14:0) → AMP + Phosphatidylethanolamine (ditetradecanoyl, n-C14:0) + Diphosphate in the cytosol. 2-acyl-glycerophospho-ethanolamine acyltransferase (n-C14:0), encoded by k141_173_85 or k141_287_54. MetaNetX MNXR94758.
- 2-Acyl-sn-glycero-3-phosphoethanolamine (n-C16:0) + ATP + Hexadecanoate (n-C16:0) → AMP + Phosphatidylethanolamine (dihexadecanoyl, n-C16:0) + Diphosphate in the cytosol. 2-acyl-glycerophospho-ethanolamine acyltransferase (n-C16:0) (EC 2.3.1.40), encoded by k141_173_85 or k141_287_54. MetaNetX MNXR94760.
- 2-Acyl-sn-glycero-3-phosphoethanolamine (n-C18:0) + ATP + Octadecanoate (n-C18:0) → AMP + Phosphatidylethanolamine (dioctadecanoyl, n-C18:0) + Diphosphate in the cytosol. 2-acyl-glycerophospho-ethanolamine acyltransferase (n-C18:0) (EC 2.3.1.40), encoded by k141_173_85 or k141_287_54. MetaNetX MNXR94762.
- 2-Acyl-sn-glycero-3-phosphoethanolamine (n-C18:1) + ATP + Octadecenoate (n-C18:1) → AMP + Phosphatidylethanolamine (dioctadec-11-enoyl, n-C18:1) + Diphosphate in the cytosol. 2-acyl-glycerophospho-ethanolamine acyltransferase (n-C18:1), encoded by k141_173_85 or k141_287_54. MetaNetX MNXR94763.
- 2-Acyl-sn-glycero-3-phosphoglycerol (n-C16:0) + ATP + Hexadecanoate (n-C16:0) → AMP + Phosphatidylglycerol (dihexadecanoyl, n-C16:0) + Diphosphate in the cytosol. 2-acyl-glycerophospho-glycerol acyltransferase (n-C16:0), encoded by k141_173_85 or k141_287_54. MetaNetX MNXR94774.
- 2 Phosphatidylglycerol (dihexadecanoyl, n-C16:0) ⇌ Cardiolipin (tetrahexadecanoyl, n-C16:0) + Glycerol in the cytosol. Cardiolipin synthase (n-C16:0), encoded by k141_284_16. MetaNetX MNXR96784.
- CDP-1,2-dihexadecanoylglycerol + Phosphatidylglycerol (dihexadecanoyl, n-C16:0) ⇌ Cardiolipin (tetrahexadecanoyl, n-C16:0) + CMP + H+ in the cytosol. CLS, no gene assigned.
- 2-Acyl-sn-glycero-3-phosphoglycerol (n-C18:1) + ATP + Octadecenoate (n-C18:1) → AMP + Phosphatidylglycerol (dioctadec-11-enoyl, n-C18:1) + Diphosphate in the cytosol. 2-acyl-glycerophospho-glycerol acyltransferase (n-C18:1), encoded by k141_173_85 or k141_287_54. MetaNetX MNXR94777.
- Dodecanoyl-ACP (n-C12:0ACP) + H+ + Phosphate → Acyl carrier protein + Dodecanoly-phosphate (n-C12:0) in the cytosol. Acyl-(acyl carrier protein):phosphate acyltransferase (C12:0), encoded by k141_277_26. MetaNetX MNXR95395.
- Dodecanoly-phosphate (n-C12:0) + Glycerol 3-phosphate → 1-dodecanoyl-sn-glycerol 3-phosphate + H+ + Phosphate in the cytosol. Acyl-phosphate:glycerol-3-phosphate acyltransferase (C12:0), no gene assigned. MetaNetX MNXR95869.
- 1-dodecanoyl-sn-glycerol 3-phosphate + Dodecanoyl-ACP (n-C12:0ACP) → Acyl carrier protein + 1,2-didodecanoyl-sn-glycerol 3-phosphate in the cytosol. 1-tetradecanoyl-sn-glycerol 3-phosphate O-acyltransferase (n-C12:0) (EC 2.3.1.51), encoded by k141_43_105. MetaNetX MNXR95558.
- CTP + H+ + 1,2-didodecanoyl-sn-glycerol 3-phosphate → CDP-1,2-didodecanoylglycerol + Diphosphate in the cytosol. CDP-diacylglycerol synthetase (n-C12:0) (EC 2.7.7.41), encoded by k141_244_24. MetaNetX MNXR97154.
- CDP-1,2-didodecanoylglycerol + Glycerol 3-phosphate → CMP + H+ + Phosphatidylglycerophosphate (didodecanoyl, n-C12:0) in the cytosol. Phosphatidylglycerol synthase (n-C12:0) (EC 2.7.8.5), no gene assigned. MetaNetX MNXR102589.
- H2O + Phosphatidylglycerophosphate (didodecanoyl, n-C12:0) → Phosphatidylglycerol (didodecanoyl, n-C12:0) + Phosphate in the cytosol. Phosphatidylglycerol phosphate phosphatase (n-C14:0) (EC 3.1.3.27), encoded by k141_154_190. MetaNetX MNXR102560.
- CDP-1,2-didodecanoylglycerol + L-Serine → CMP + H+ + Phosphatidylserine (didodecanoyl, n-C12:0) in the cytosol. Phosphatidylserine syntase (n-C12:0) (EC 2.7.8.8), encoded by k141_173_31. MetaNetX MNXR103266.
- H+ + Phosphatidylserine (didodecanoyl, n-C12:0) → CO2 + Phosphatidylethanolamine (didodecanoyl, n-C12:0) in the cytosol. Phosphatidylserine decarboxylase (n-C12:0) (EC 4.1.1.65), encoded by k141_173_32. MetaNetX MNXR103229.
- H+ + Phosphate + Cis-tetradec-7-enoyl-[acyl-carrier protein] (n-C14:1) → Acyl carrier protein + Tetradecanoyl-phosphate (n-C14:1) in the cytosol. Acyl-(acyl carrier protein):phosphate acyltransferase (C14:1), encoded by k141_277_26. MetaNetX MNXR95397.
- H2O + Tetradecanoyl-phosphate (n-C14:1) → 2 H+ + Phosphate + Tetradecenoate (n-C14:1) in the cytosol. Acylphosphatase (C14:1), no gene assigned. MetaNetX MNXR95878.
- 2-Acyl-sn-glycero-3-phosphoethanolamine (n-C14:1) + ATP + Tetradecenoate (n-C14:1) → AMP + Phosphatidylethanolamine (ditetradec-7-enoyl, n-C14:1) + Diphosphate in the cytosol. 2-acyl-glycerophospho-ethanolamine acyltransferase (n-C14:1), encoded by k141_173_85 or k141_287_54. MetaNetX MNXR94759.
- 2-Acyl-sn-glycero-3-phosphoglycerol (n-C14:1) + ATP + Tetradecenoate (n-C14:1) → AMP + Phosphatidylglycerol (ditetradec-7-enoyl, n-C14:1) + Diphosphate in the cytosol. 2-acyl-glycerophospho-glycerol acyltransferase (n-C14:1), encoded by k141_173_85 or k141_287_54. MetaNetX MNXR94773.
- H+ + Cis-hexadec-9-enoyl-[acyl-carrier protein] (n-C16:1) + Phosphate → Acyl carrier protein + Hexadecanoyl-phosphate (n-C16:1) in the cytosol. Acyl-(acyl carrier protein):phosphate acyltransferase (C16:1), encoded by k141_277_26. MetaNetX MNXR95399.
- H2O + Hexadecanoyl-phosphate (n-C16:1) → 2 H+ + Hexadecenoate (n-C16:1) + Phosphate in the cytosol. Acylphosphatase (C16:1), no gene assigned. MetaNetX MNXR95880.
- 2-Acyl-sn-glycero-3-phosphoethanolamine (n-C16:1) + ATP + Hexadecenoate (n-C16:1) → AMP + Phosphatidylethanolamine (dihexadec-9enoyl, n-C16:1) + Diphosphate in the cytosol. 2-acyl-glycerophospho-ethanolamine acyltransferase (n-C16:1), encoded by k141_173_85 or k141_287_54. MetaNetX MNXR94761.
- 2-Acyl-sn-glycero-3-phosphoglycerol (n-C16:1) + ATP + Hexadecenoate (n-C16:1) → AMP + Phosphatidylglycerol (dihexadec-9-enoyl, n-C16:1) + Diphosphate in the cytosol. 2-acyl-glycerophospho-glycerol acyltransferase (n-C16:1), encoded by k141_173_85 or k141_287_54. MetaNetX MNXR94775.
- 1,2-Diacyl-sn-glycerol (didodecanoyl, n-C12:0) + ATP → ADP + H+ + 1,2-didodecanoyl-sn-glycerol 3-phosphate in the cytosol. Diacylglycerol kinase (n-C12:0), no gene assigned. MetaNetX MNXR97091.
- 1,2-Diacyl-sn-glycerol (ditetradecanoyl, n-C14:0) + ATP → ADP + H+ + 1,2-ditetradecanoyl-sn-glycerol 3-phosphate in the cytosol. Diacylglycerol kinase (n-C14:0), no gene assigned. MetaNetX MNXR97092.
- CTP + H+ + 1,2-ditetradecanoyl-sn-glycerol 3-phosphate → CDP-1,2-ditetradecanoylglycerol + Diphosphate in the cytosol. CDP-diacylglycerol synthetase (n-C14:0) (EC 2.7.7.41), encoded by k141_244_24. MetaNetX MNXR97155.
- CDP-1,2-ditetradecanoylglycerol + Glycerol 3-phosphate → CMP + H+ + Phosphatidylglycerophosphate (ditetradecanoyl, n-C14:0) in the cytosol. Phosphatidylglycerol synthase (n-C14:0), no gene assigned. MetaNetX MNXR102590.
- H2O + Phosphatidylglycerophosphate (ditetradecanoyl, n-C14:0) → Phosphatidylglycerol (ditetradecanoyl, n-C14:0) + Phosphate in the cytosol. Phosphatidylglycerol phosphate phosphatase (n-C14:0), encoded by k141_154_190. MetaNetX MNXR102561.
- 1,2-Diacyl-sn-glycerol (ditetradec-7-enoyl, n-C14:1) + ATP → ADP + H+ + 1,2-ditetradec-7-enoyl-sn-glycerol 3-phosphate in the cytosol. Diacylglycerol kinase (n-C14:1), no gene assigned. MetaNetX MNXR97093.
- CTP + H+ + 1,2-ditetradec-7-enoyl-sn-glycerol 3-phosphate → CDP-1,2-ditetradec-7-enoylglycerol + Diphosphate in the cytosol. CDP-diacylglycerol synthetase (n-C14:1) (EC 2.7.7.41), encoded by k141_244_24. MetaNetX MNXR97156.
- CDP-1,2-ditetradec-7-enoylglycerol + Glycerol 3-phosphate → CMP + H+ + Phosphatidylglycerophosphate (ditetradec-7-enoyl, n-C14:1) in the cytosol. Phosphatidylglycerol synthase (n-C14:1), no gene assigned. MetaNetX MNXR102591.
- H2O + Phosphatidylglycerophosphate (ditetradec-7-enoyl, n-C14:1) → Phosphatidylglycerol (ditetradec-7-enoyl, n-C14:1) + Phosphate in the cytosol. Phosphatidylglycerol phosphate phosphatase (n-C14:1), encoded by k141_154_190. MetaNetX MNXR102562.
- CDP-1,2-ditetradec-7-enoylglycerol + L-Serine → CMP + H+ + Phosphatidylserine (ditetradec-7-enoyl, n-C14:1) in the cytosol. Phosphatidylserine syntase (n-C14:1), encoded by k141_173_31. MetaNetX MNXR103268.
- H+ + Phosphatidylserine (ditetradec-7-enoyl, n-C14:1) → CO2 + Phosphatidylethanolamine (ditetradec-7-enoyl, n-C14:1) in the cytosol. Phosphatidylserine decarboxylase (n-C14:1), encoded by k141_173_32. MetaNetX MNXR103231.
- 1,2-Diacyl-sn-glycerol (dihexadecanoyl, n-C16:0) + ATP → ADP + H+ + 1,2-dihexadecanoyl-sn-glycerol 3-phosphate in the cytosol. Diacylglycerol kinase (n-C16:0) (EC 2.7.1.107), no gene assigned. MetaNetX MNXR97094.
- CTP + H+ + 1,2-dihexadecanoyl-sn-glycerol 3-phosphate → CDP-1,2-dihexadecanoylglycerol + Diphosphate in the cytosol. CDP-diacylglycerol synthetase (n-C16:0) (EC 2.7.7.41), encoded by k141_244_24. MetaNetX MNXR97157.
- CDP-1,2-dihexadecanoylglycerol + Glycerol 3-phosphate → CMP + H+ + Phosphatidylglycerophosphate (dihexadecanoyl, n-C16:0) in the cytosol. Phosphatidylglycerol synthase (n-C16:0) (EC 2.7.8.5), encoded by k141_154_188. MetaNetX MNXR102592.
- H2O + Phosphatidylglycerophosphate (dihexadecanoyl, n-C16:0) → Phosphatidylglycerol (dihexadecanoyl, n-C16:0) + Phosphate in the cytosol. Phosphatidylglycerol phosphate phosphatase (n-C16:0) (EC 3.1.3.27), encoded by k141_154_190. MetaNetX MNXR102563.
- 1,2-Diacyl-sn-glycerol (dihexadec-9-enoyl, n-C16:1) + ATP → ADP + H+ + 1,2-dihexadec-9-enoyl-sn-glycerol 3-phosphate in the cytosol. Diacylglycerol kinase (n-C16:1), no gene assigned. MetaNetX MNXR97097.
- CTP + H+ + 1,2-dihexadec-9-enoyl-sn-glycerol 3-phosphate → CDP-1,2-dihexadec-9-enoylglycerol + Diphosphate in the cytosol. CDP-diacylglycerol synthetase (n-C16:1) (EC 2.7.7.41), encoded by k141_244_24. MetaNetX MNXR97159.
- CDP-1,2-dihexadec-9-enoylglycerol + Glycerol 3-phosphate → CMP + H+ + Phosphatidylglycerophosphate (dihexadec-9-enoyl, n-C16:1) in the cytosol. Phosphatidylglycerol synthase (n-C16:1) (EC 2.7.8.5), no gene assigned. MetaNetX MNXR102594.
- H2O + Phosphatidylglycerophosphate (dihexadec-9-enoyl, n-C16:1) → Phosphatidylglycerol (dihexadec-9-enoyl, n-C16:1) + Phosphate in the cytosol. Phosphatidylglycerol phosphate phosphatase (n-C16:1) (EC 3.1.3.27), encoded by k141_154_190. MetaNetX MNXR102565.
- CDP-1,2-dihexadec-9-enoylglycerol + L-Serine → CMP + H+ + Phosphatidylserine (dihexadec-9-enoyl, n-C16:1) in the cytosol. Phosphatidylserine syntase (n-C16:1) (EC 2.7.8.8), encoded by k141_173_31. MetaNetX MNXR103270.
- H+ + Phosphatidylserine (dihexadec-9-enoyl, n-C16:1) → CO2 + Phosphatidylethanolamine (dihexadec-9enoyl, n-C16:1) in the cytosol. Phosphatidylserine decarboxylase (n-C16:1) (EC 4.1.1.65), encoded by k141_173_32. MetaNetX MNXR103233.
- 1,2-Diacyl-sn-glycerol (dioctadecanoyl, n-C18:0) + ATP → ADP + H+ + 1,2-dioctadecanoyl-sn-glycerol 3-phosphate in the cytosol. Diacylglycerol kinase (n-C18:0), no gene assigned. MetaNetX MNXR97098.
- CTP + H+ + 1,2-dioctadecanoyl-sn-glycerol 3-phosphate → CDP-1,2-dioctadecanoylglycerol + Diphosphate in the cytosol. CDP-diacylglycerol synthetase (n-C18:0) (EC 2.7.7.41), encoded by k141_244_24. MetaNetX MNXR97160.
- CDP-1,2-dioctadecanoylglycerol + Glycerol 3-phosphate → CMP + H+ + Phosphatidylglycerophosphate (dioctadecanoyl, n-C18:0) in the cytosol. Phosphatidylglycerol synthase (n-C18:0) (EC 2.7.8.5), no gene assigned. MetaNetX MNXR102595.
- H2O + Phosphatidylglycerophosphate (dioctadecanoyl, n-C18:0) → Phosphatidylglycerol (dioctadecanoyl, n-C18:0) + Phosphate in the cytosol. Phosphatidylglycerol phosphate phosphatase (n-C18:0) (EC 3.1.3.27), encoded by k141_154_190. MetaNetX MNXR102566.
- 1,2-Diacyl-sn-glycerol (dioctadec-11-enoyl, n-C18:1) + ATP → ADP + H+ + 1,2-dioctadec-11-enoyl-sn-glycerol 3-phosphate in the cytosol. Diacylglycerol kinase (n-C18:1), no gene assigned. MetaNetX MNXR97100.
- CTP + H+ + 1,2-dioctadec-11-enoyl-sn-glycerol 3-phosphate → CDP-1,2-dioctadec-11-enoylglycerol + Diphosphate in the cytosol. CDP-diacylglycerol synthetase (n-C18:1) (EC 2.7.7.41), encoded by k141_244_24. MetaNetX MNXR97161.
- CDP-1,2-dioctadec-11-enoylglycerol + Glycerol 3-phosphate → CMP + H+ + Phosphatidylglycerophosphate (dioctadec-11-enoyl, n-C18:1) in the cytosol. Phosphatidylglycerol synthase (n-C18:1) (EC 2.7.8.5), no gene assigned. MetaNetX MNXR102596.
- H2O + Phosphatidylglycerophosphate (dioctadec-11-enoyl, n-C18:1) → Phosphatidylglycerol (dioctadec-11-enoyl, n-C18:1) + Phosphate in the cytosol. Phosphatidylglycerol phosphate phosphatase (n-C18:1) (EC 3.1.3.27), encoded by k141_154_190. MetaNetX MNXR102567.
- 2-Acyl-sn-glycero-3-phosphoethanolamine (n-C12:0) + H2O → Dodecanoate (n-C12:0) + Sn-Glycero-3-phosphoethanolamine + H+ in the cytosol. Lysophospholipase L2 (2-acylglycerophosphoethanolamine, n-C12:0), no gene assigned. MetaNetX MNXR101183.
- 2-Acyl-sn-glycero-3-phosphoethanolamine (n-C12:0) + ATP + Dodecanoate (n-C12:0) → AMP + Phosphatidylethanolamine (didodecanoyl, n-C12:0) + Diphosphate in the cytosol. 2-acyl-glycerophospho-ethanolamine acyltransferase (n-C12:0), encoded by k141_173_85 or k141_287_54. MetaNetX MNXR94757.
- 2-Acyl-sn-glycero-3-phosphoglycerol (n-C12:0) + ATP + Dodecanoate (n-C12:0) → AMP + Phosphatidylglycerol (didodecanoyl, n-C12:0) + Diphosphate in the cytosol. 2-acyl-glycerophospho-glycerol acyltransferase (n-C12:0), encoded by k141_173_85 or k141_287_54. MetaNetX MNXR94771.
- Sn-Glycero-3-phosphoethanolamine + H2O → Ethanolamine + Glycerol 3-phosphate + H+ in the cytosol. Glycerophosphodiester phosphodiesterase (Glycerophosphoethanolamine) (EC 3.1.4.2, 3.1.4.46), encoded by k141_164_32 or k141_183_55 or k141_221_14 or k141_247_122 or k141_31_17 or k141_31_18. Rhea 29319, 29320; KEGG R01470; MetaNetX MNXR100411.
- Dodecanoyl-ACP (n-C12:0ACP) + Glycerol 3-phosphate → 1-dodecanoyl-sn-glycerol 3-phosphate + Acyl carrier protein in the cytosol. Glycerol-3-phosphate acyltransferase (C12:0) (EC 2.3.1.15), encoded by k141_277_26. MetaNetX MNXR99854.
- Glycerol 3-phosphate + Cis-tetradec-7-enoyl-[acyl-carrier protein] (n-C14:1) → 1-tetradec-7-enoyl-sn-glycerol 3-phosphate + Acyl carrier protein in the cytosol. Glycerol-3-phosphate acyltransferase (C14:1) (EC 2.3.1.15), encoded by k141_277_26. MetaNetX MNXR99856.
- 1-tetradec-7-enoyl-sn-glycerol 3-phosphate + Cis-tetradec-7-enoyl-[acyl-carrier protein] (n-C14:1) → Acyl carrier protein + 1,2-ditetradec-7-enoyl-sn-glycerol 3-phosphate in the cytosol. 1-tetradec-7-enoyl-sn-glycerol 3-phosphate O-acyltransferase (n-C14:1) (EC 2.3.1.51), encoded by k141_43_105. MetaNetX MNXR95560.
- Glycerol 3-phosphate + Cis-hexadec-9-enoyl-[acyl-carrier protein] (n-C16:1) → 1-hexadec-9-enoyl-sn-glycerol 3-phosphate + Acyl carrier protein in the cytosol. Glycerol-3-phosphate acyltransferase (C16:1) (EC 2.3.1.15), encoded by k141_277_26. MetaNetX MNXR99859.
- 1-hexadec-9-enoyl-sn-glycerol 3-phosphate + Cis-hexadec-9-enoyl-[acyl-carrier protein] (n-C16:1) → Acyl carrier protein + 1,2-dihexadec-9-enoyl-sn-glycerol 3-phosphate in the cytosol. 1-hexadec-7-enoyl-sn-glycerol 3-phosphate O-acyltransferase (n-C16:1) (EC 2.3.1.51), encoded by k141_43_105. MetaNetX MNXR95564.
- Dihydroxyacetone phosphate + H+ + Nicotinamide adenine dinucleotide - reduced ⇌ Glycerol 3-phosphate + Nicotinamide adenine dinucleotide in the cytosol. Glycerol 3 phosphate dehydrogenase  NAD (EC 1.1.1.8, 1.1.1.94), encoded by k141_173_120. Rhea 11092, 11093; KEGG R00842; MetaNetX MNXR99876.
- Glycerol 3-phosphate + Menaquinone 7 → Dihydroxyacetone phosphate + Menaquinol 7 in the cytosol. Glycerol 3 phosphate dehydrogenase  menaquinone 7, encoded by k141_124_2. MetaNetX MNXR99879.
- 2-Acyl-sn-glycero-3-phosphoethanolamine (n-C14:1) + H2O → Sn-Glycero-3-phosphoethanolamine + H+ + Tetradecenoate (n-C14:1) in the cytosol. Lysophospholipase L2 (2-acylglycerophosphoethanolamine, n-C14:1), no gene assigned. MetaNetX MNXR101185.
- 2-Acyl-sn-glycero-3-phosphoethanolamine (n-C16:1) + H2O → Sn-Glycero-3-phosphoethanolamine + H+ + Hexadecenoate (n-C16:1) in the cytosol. Lysophospholipase L2 (2-acylglycerophosphoethanolamine, n-C16:1), no gene assigned. MetaNetX MNXR101187.
- 2-Acyl-sn-glycero-3-phosphoglycerol (n-C12:0) + H2O → Dodecanoate (n-C12:0) + Glycerophosphoglycerol + H+ in the cytosol. Lysophospholipase L2 (2-acylglycerophosphoglycerol, n-C12:0), no gene assigned. MetaNetX MNXR101190.
- Glycerophosphoglycerol + H2O → Glycerol 3-phosphate + Glycerol + H+ in the cytosol. Glycerophosphodiester phosphodiesterase (Glycerophosphoglycerol) (EC 3.1.4.46), encoded by k141_164_32 or k141_183_55 or k141_221_14. MetaNetX MNXR100413.
- H2O + Phosphatidylglycerophosphate (didodecanoyl, n-C12:0) → Phosphatidylglycerol (didodecanoyl, n-C12:0) + Phosphate in the periplasm. Phosphatidylglycerol phosphate phosphatase (periplasm, n-C14:0) (EC 3.1.3.27), encoded by k141_154_190. MetaNetX MNXR102560.
- 2 Phosphatidylglycerol (didodecanoyl, n-C12:0) ⇌ Cardiolipin (tetradodecanoyl, n-C12:0) + Glycerol in the periplasm. Cardiolipin synthase (periplasmic, n-C12:0), encoded by k141_253_79 or k141_284_16. MetaNetX MNXR96781.
- Cardiolipin (tetradodecanoyl, n-C12:0) + H2O → H+ + 1,2-didodecanoyl-sn-glycerol 3-phosphate + Phosphatidylglycerol (didodecanoyl, n-C12:0) in the periplasm. Cardiolipin hydrolase (periplasm, n-C12:0), no gene assigned. MetaNetX MNXR96774.
- H2O + 1,2-didodecanoyl-sn-glycerol 3-phosphate → 1,2-Diacyl-sn-glycerol (didodecanoyl, n-C12:0) + Phosphate in the periplasm. Phosphatidate phosphatase (periplasmic, n-C12:0), no gene assigned. MetaNetX MNXR102347.
- H2O + Phosphatidylglycerol (didodecanoyl, n-C12:0) → 2-Acyl-sn-glycero-3-phosphoglycerol (n-C12:0) + Dodecanoate (n-C12:0) + H+ in the periplasm. Phospholipase A1 (phosphatidylglycerol, n-C12:0) (periplasm), no gene assigned. MetaNetX MNXR102981.
- 2 Phosphatidylglycerol (ditetradecanoyl, n-C14:0) ⇌ Cardiolipin (tetratetradecanoyl, n-C14:0) + Glycerol in the periplasm. Cardiolipin synthase (periplasmic, n-C14:0), encoded by k141_253_79 or k141_284_16. MetaNetX MNXR96782.
- Cardiolipin (tetratetradecanoyl, n-C14:0) + H2O → H+ + 1,2-ditetradecanoyl-sn-glycerol 3-phosphate + Phosphatidylglycerol (ditetradecanoyl, n-C14:0) in the periplasm. Cardiolipin hydrolase (periplasm, n-C14:0), no gene assigned. MetaNetX MNXR96775.
- H2O + 1,2-ditetradecanoyl-sn-glycerol 3-phosphate → 1,2-Diacyl-sn-glycerol (ditetradecanoyl, n-C14:0) + Phosphate in the periplasm. Phosphatidate phosphatase (periplasmic, n-C14:0), no gene assigned. MetaNetX MNXR102348.
- 2 Phosphatidylglycerol (ditetradec-7-enoyl, n-C14:1) ⇌ Cardiolipin (tetratetradec-7-enoyl, n-C14:1) + Glycerol in the periplasm. Cardiolipin synthase (periplasmic, n-C14:1), encoded by k141_253_79 or k141_284_16. MetaNetX MNXR96783.
- Cardiolipin (tetratetradec-7-enoyl, n-C14:1) + H2O → H+ + 1,2-ditetradec-7-enoyl-sn-glycerol 3-phosphate + Phosphatidylglycerol (ditetradec-7-enoyl, n-C14:1) in the periplasm. Cardiolipin hydrolase (periplasm, n-C14:1), no gene assigned. MetaNetX MNXR96776.
- H2O + 1,2-ditetradec-7-enoyl-sn-glycerol 3-phosphate → 1,2-Diacyl-sn-glycerol (ditetradec-7-enoyl, n-C14:1) + Phosphate in the periplasm. Phosphatidate phosphatase (periplasmic, n-C14:1), no gene assigned. MetaNetX MNXR102349.
- H2O + Phosphatidylglycerol (ditetradec-7-enoyl, n-C14:1) → 2-Acyl-sn-glycero-3-phosphoglycerol (n-C14:1) + H+ + Tetradecenoate (n-C14:1) in the periplasm. Phospholipase A1 (phosphatidylglycerol, n-C14:1) (periplasm), no gene assigned. MetaNetX MNXR102983.
- 2 Phosphatidylglycerol (dihexadecanoyl, n-C16:0) ⇌ Cardiolipin (tetrahexadecanoyl, n-C16:0) + Glycerol in the periplasm. Cardiolipin synthase (periplasmic, n-C16:0), encoded by k141_253_79 or k141_284_16. MetaNetX MNXR96784.
- Cardiolipin (tetrahexadecanoyl, n-C16:0) + H2O → H+ + 1,2-dihexadecanoyl-sn-glycerol 3-phosphate + Phosphatidylglycerol (dihexadecanoyl, n-C16:0) in the periplasm. Cardiolipin hydrolase (periplasm, n-C16:0), no gene assigned. MetaNetX MNXR96777.
- H2O + 1,2-dihexadecanoyl-sn-glycerol 3-phosphate → 1,2-Diacyl-sn-glycerol (dihexadecanoyl, n-C16:0) + Phosphate in the periplasm. Phosphatidate phosphatase (periplasmic, n-C16:0) (EC 3.1.3.4), no gene assigned. MetaNetX MNXR102350.
- H2O + Phosphatidylglycerol (dihexadecanoyl, n-C16:0) → 2-Acyl-sn-glycero-3-phosphoglycerol (n-C16:0) + H+ + Hexadecanoate (n-C16:0) in the periplasm. Phospholipase A1 (phosphatidylglycerol, n-C16:0) (periplasm), no gene assigned. MetaNetX MNXR102984.
- 2 Phosphatidylglycerol (dihexadec-9-enoyl, n-C16:1) ⇌ Cardiolipin (tetrahexadec-9-enoyl, n-C16:1) + Glycerol in the periplasm. Cardiolipin synthase (periplasmic, n-C16:1), encoded by k141_253_79 or k141_284_16. MetaNetX MNXR96786.
- Cardiolipin (tetrahexadec-9-enoyl, n-C16:1) + H2O → H+ + 1,2-dihexadec-9-enoyl-sn-glycerol 3-phosphate + Phosphatidylglycerol (dihexadec-9-enoyl, n-C16:1) in the periplasm. Cardiolipin hydrolase (periplasm, n-C16:1), no gene assigned. MetaNetX MNXR96778.
- H2O + 1,2-dihexadec-9-enoyl-sn-glycerol 3-phosphate → 1,2-Diacyl-sn-glycerol (dihexadec-9-enoyl, n-C16:1) + Phosphate in the periplasm. Phosphatidate phosphatase (periplasmic, n-C16:1), no gene assigned. MetaNetX MNXR102353.
- H2O + Phosphatidylglycerol (dihexadec-9-enoyl, n-C16:1) → 2-Acyl-sn-glycero-3-phosphoglycerol (n-C16:1) + H+ + Hexadecenoate (n-C16:1) in the periplasm. Phospholipase A1 (phosphatidylglycerol, n-C16:1) (periplasm), no gene assigned. MetaNetX MNXR102985.
- 2 Phosphatidylglycerol (dioctadecanoyl, n-C18:0) ⇌ Cardiolipin (tetraoctadecanoyl, n-C18:0) + Glycerol in the periplasm. Cardiolipin synthase (periplasmic, n-C18:0), encoded by k141_253_79 or k141_284_16. MetaNetX MNXR96787.
- Cardiolipin (tetraoctadecanoyl, n-C18:0) + H2O → H+ + 1,2-dioctadecanoyl-sn-glycerol 3-phosphate + Phosphatidylglycerol (dioctadecanoyl, n-C18:0) in the periplasm. Cardiolipin hydrolase (periplasm, n-C18:0), no gene assigned. MetaNetX MNXR96779.
- H2O + 1,2-dioctadecanoyl-sn-glycerol 3-phosphate → 1,2-Diacyl-sn-glycerol (dioctadecanoyl, n-C18:0) + Phosphate in the periplasm. Phosphatidate phosphatase (periplasmic, n-C18:0), no gene assigned. MetaNetX MNXR102354.
- 2 Phosphatidylglycerol (dioctadec-11-enoyl, n-C18:1) ⇌ Cardiolipin (tetraoctadec-11-enoyl, n-C18:1) + Glycerol in the periplasm. Cardiolipin synthase (periplasmic, n-C18:1), encoded by k141_253_79 or k141_284_16. MetaNetX MNXR96788.
- Cardiolipin (tetraoctadec-11-enoyl, n-C18:1) + H2O → H+ + 1,2-dioctadec-11-enoyl-sn-glycerol 3-phosphate + Phosphatidylglycerol (dioctadec-11-enoyl, n-C18:1) in the periplasm. Cardiolipin hydrolase (periplasm, n-C18:1), no gene assigned. MetaNetX MNXR96780.
- H2O + 1,2-dioctadec-11-enoyl-sn-glycerol 3-phosphate → 1,2-Diacyl-sn-glycerol (dioctadec-11-enoyl, n-C18:1) + Phosphate in the periplasm. Phosphatidate phosphatase (periplasmic, n-C18:1), no gene assigned. MetaNetX MNXR102356.
- H2O + Phosphatidylglycerol (dioctadec-11-enoyl, n-C18:1) → 2-Acyl-sn-glycero-3-phosphoglycerol (n-C18:1) + H+ + Octadecenoate (n-C18:1) in the periplasm. Phospholipase A1 (phosphatidylglycerol, n-C18:1) (periplasm), no gene assigned. MetaNetX MNXR102987.
- H2O + Phosphatidylglycerophosphate (ditetradecanoyl, n-C14:0) → Phosphatidylglycerol (ditetradecanoyl, n-C14:0) + Phosphate in the periplasm. Phosphatidylglycerol phosphate phosphatase (periplasm, n-C14:0), encoded by k141_154_190. MetaNetX MNXR102561.
- H2O + Phosphatidylglycerophosphate (ditetradec-7-enoyl, n-C14:1) → Phosphatidylglycerol (ditetradec-7-enoyl, n-C14:1) + Phosphate in the periplasm. Phosphatidylglycerol phosphate phosphatase (periplasm, n-C14:1), encoded by k141_154_190. MetaNetX MNXR102562.
- H2O + Phosphatidylglycerophosphate (dihexadecanoyl, n-C16:0) → Phosphatidylglycerol (dihexadecanoyl, n-C16:0) + Phosphate in the periplasm. Phosphatidylglycerol phosphate phosphatase (periplasm, n-C16:0) (EC 3.1.3.27), encoded by k141_154_190. MetaNetX MNXR102563.
- H2O + Phosphatidylglycerophosphate (dihexadec-9-enoyl, n-C16:1) → Phosphatidylglycerol (dihexadec-9-enoyl, n-C16:1) + Phosphate in the periplasm. Phosphatidylglycerol phosphate phosphatase (periplasm, n-C16:1) (EC 3.1.3.27), encoded by k141_154_190. MetaNetX MNXR102565.
- H2O + Phosphatidylglycerophosphate (dioctadecanoyl, n-C18:0) → Phosphatidylglycerol (dioctadecanoyl, n-C18:0) + Phosphate in the periplasm. Phosphatidylglycerol phosphate phosphatase (periplasm, n-C18:0) (EC 3.1.3.27), encoded by k141_154_190. MetaNetX MNXR102566.
- H2O + Phosphatidylglycerophosphate (dioctadec-11-enoyl, n-C18:1) → Phosphatidylglycerol (dioctadec-11-enoyl, n-C18:1) + Phosphate in the periplasm. Phosphatidylglycerol phosphate phosphatase (periplasm, n-C18:1) (EC 3.1.3.27), encoded by k141_154_190. MetaNetX MNXR102567.
- H2O + Phosphatidylethanolamine (didodecanoyl, n-C12:0) → 2-Acyl-sn-glycero-3-phosphoethanolamine (n-C12:0) + Dodecanoate (n-C12:0) + H+ in the periplasm. Phospholipase A1 (phosphatidylethanolamine, n-C12:0) (periplasm), no gene assigned. MetaNetX MNXR102974.
- H2O + Phosphatidylethanolamine (ditetradecanoyl, n-C14:0) → 2-Acyl-sn-glycero-3-phosphoethanolamine (n-C14:0) + H+ + Tetradecanoate (n-C14:0) in the periplasm. Phospholipase A1 (phosphatidylethanolamine, n-C14:0) (periplasm), no gene assigned. MetaNetX MNXR102975.
- H2O + Phosphatidylethanolamine (ditetradec-7-enoyl, n-C14:1) → 2-Acyl-sn-glycero-3-phosphoethanolamine (n-C14:1) + H+ + Tetradecenoate (n-C14:1) in the periplasm. Phospholipase A1 (phosphatidylethanolamine, n-C14:1) (periplasm), no gene assigned. MetaNetX MNXR102976.
- H2O + Phosphatidylethanolamine (dihexadecanoyl, n-C16:0) → 2-Acyl-sn-glycero-3-phosphoethanolamine (n-C16:0) + H+ + Hexadecanoate (n-C16:0) in the periplasm. Phospholipase A1 (phosphatidylethanolamine, n-C16:0) (periplasm) (EC 3.1.1.32), no gene assigned. MetaNetX MNXR102977.
- H2O + Phosphatidylethanolamine (dihexadec-9enoyl, n-C16:1) → 2-Acyl-sn-glycero-3-phosphoethanolamine (n-C16:1) + H+ + Hexadecenoate (n-C16:1) in the periplasm. Phospholipase A1 (phosphatidylethanolamine, n-C16:1) (periplasm), no gene assigned. MetaNetX MNXR102978.
- H2O + Phosphatidylethanolamine (dioctadecanoyl, n-C18:0) → 2-Acyl-sn-glycero-3-phosphoethanolamine (n-C18:0) + H+ + Octadecanoate (n-C18:0) in the periplasm. Phospholipase A1 (phosphatidylethanolamine, n-C18:0) (periplasm) (EC 3.1.1.32), no gene assigned. MetaNetX MNXR102979.
- H2O + Phosphatidylethanolamine (dioctadec-11-enoyl, n-C18:1) → 2-Acyl-sn-glycero-3-phosphoethanolamine (n-C18:1) + H+ + Vaccenic acid in the periplasm. Phospholipase A1  phosphatidylethanolamine  n C181   periplasm, no gene assigned.